Glyoxylate and dicarboxylate metabolism in Staphylococcus aureus M1007
Subsystem of AGORA2 Staphylococcus aureus M1007, a genome-scale metabolic model of Staphylococcus aureus M1007, version 2.01. It holds 7 reactions and 9 genes.

1. Formate Dehydrogenase, EC 1.2.1.2
   Formate + NAD+ → CO2 + NADH  (cytosol)
   Genes: U51_RS04085 or U51_RS07130 or U51_RS03930

2. Glycoaldehyde:CO2 ligase, EC 4.1.1.40
   CO2 + glycolaldehyde → H+ + 3-hydroxypyruvate  (cytosol)

3. glu-L[c]:ferredoxin oxidoreductase (transaminating), EC 1.4.7.1
   Oxidized ferredoxin + 2 L-glutamate ⇌ 2-Oxoglutarate + Reduced ferredoxin + L-glutamine  (cytosol)
   Genes: 1158707.3.301_5.peg

4. Glyoxylate Oxidase
   glyoxylate + H2O + NAD+ → 2 H+ + NADH + oxalate(2-)  (cytosol)
   Genes: U51_RS17140 or U51_RS18210

5. Glycolate dehydrogenase (NAD), EC 1.1.1.26
   glyoxylate + H+ + NADH → glycolate + NAD+  (cytosol)
   Genes: (U51_RS04060 or U51_RS10915) and (U51_RS10915 or U51_RS04060)

6. Glycolate Dehydrogenase (NADP), EC 1.1.1.79
   glyoxylate + H+ + NADPH → glycolate + NADP+  (cytosol)
   Genes: (U51_RS10915 or U51_RS04060) and (U51_RS10915 or U51_RS04060)

7. Phosphoglycolate Phosphatase, EC 3.1.3.18
   2-phosphonatoglycolate(3-) + H2O → glycolate + phosphate  (cytosol)
   Genes: U51_RS04145

Genes: U51_RS04085, U51_RS07130, U51_RS03930, 1158707.3.301_5.peg, U51_RS17140, U51_RS18210, U51_RS04060, U51_RS10915, U51_RS04145